adenosylcobinamideGDP salvage from cobinamide II in an organism or community that the file does not name
Subsystem of output_orthofinder_from_IAI1 (PaulineGHG/aucomana), a genome-scale metabolic model of an organism or community that the file does not name. It holds 3 reactions and 2 genes.

- H+ + adenosyl-cobinamide phosphate + GTP → adenosylcobinamide-GDP + diphosphate in the cytosol. bifunctional cobinamide kinase and cobinamide phosphate guanylyltransferase, encoded by EcHS_A2116.
- 2 ATP + 2 [corrinoid adenosyltranferase]-cob(I)inamide → 2 adenosylcobinamide + 2 triphosphate + 2 a in the cytosol. cob(I)alamin adenolsyltransferase/cobinamide ATP-dependent adenolsyltransferase, encoded by EcHS_A1379.
- cob(II)inamide + a → [corrinoid adenosyltranferase]-cob(II)inamide in the cytosol. cob(I)alamin adenolsyltransferase/cobinamide ATP-dependent adenolsyltransferase, encoded by EcHS_A1379.

Genes: EcHS_A2116, EcHS_A1379